# Cardiolipin Biosynthesis CL(12:0/20:1(11Z)/20:1(11Z)/20:1(13Z)) (PW008046)

Organism: Saccharomyces cerevisiae S288C
Source: YMDB

## Reactions of these enzymes among the pathway's metabolites
1. PA(12:0/20:1(11Z)) + Hydrogen Ion + Cytidine triphosphate => Pyrophosphate + CDP-DG(12:0/20:1(11Z)); enzyme: Phosphatidate cytidylyltransferase (CDS1), Phosphatidate cytidylyltransferase, mitochondrial (TAM41)
2. CDP-DG(12:0/20:1(11Z)) + Glycerol 3-phosphate => PGP(12:0/20:1(11Z)) + Hydrogen Ion + Cytidine monophosphate; enzyme: CDP-diacylglycerol--glycerol-3-phosphate 3-phosphatidyltransferase (PGS1)
3. PGP(12:0/20:1(11Z)) + Water => Phosphate + PG(12:0/20:1(11Z)); enzyme: Phosphatidylglycerophosphatase GEP4, mitochondrial (GEP4)
4. PG(12:0/20:1(11Z)) + CDP-DG(20:1(11Z)/20:1(13Z)) => Cytidine monophosphate + Hydrogen Ion + CL(12:0/20:1(11Z)/20:1(11Z)/20:1(13Z)); enzyme: Cardiolipin synthase (CRD1)
5. CL(12:0/20:1(11Z)/20:1(11Z)/20:1(13Z)) => 1-MLCL(0:0/16:0/16:0/16:0); enzyme: Cld1p (N1P9W4)
6. 2-MLCL(16:0/16:0/16:0/0:0) => CL(12:0/20:1(11Z)/20:1(11Z)/20:1(13Z)); enzyme: Taz1p (N1NWI7)

## Proteins
Probable 1-acyl-sn-glycerol-3-phosphate acyltransferase (SLC1, YDL052C, P33333); Glycerol-3-phosphate O-acyltransferase 1 (GPT1, YBL011W, P32784); Glycerol-3-phosphate O-acyltransferase 2 (GPT2, YKR067W, P36148); Lysophospholipid acyltransferase (ALE1, YOR175C, Q08548); CDP-diacylglycerol--glycerol-3-phosphate 3-phosphatidyltransferase (PGS1, YCL004W, P25578); Phosphatidate cytidylyltransferase (CDS1, YBR029C, P38221); Cardiolipin synthase (CRD1, YDL142C, Q07560); Lipase 5 (TGL5, YOR081C, Q12043); Lipase 4 (TGL4, YKR089C, P36165); Phosphatidylglycerophosphatase GEP4, mitochondrial (GEP4, YHR100C, P38812); Taz1p (N1NWI7); Cld1p (N1P9W4); Mitochondrial distribution and morphology protein 35 (MDM35, YKL053C-A, O60200); Mitochondrial distribution and morphology protein 10 (MDM10, YAL010C, P18409); Maintenance of mitochondrial morphology protein 1 (MMM1, YLL006W, P41800); Mitochondrial distribution and morphology protein 34 (MDM34, YGL219C, P53083); Phosphatidate cytidylyltransferase, mitochondrial (TAM41, YGR046W, P53230); Protein UPS1, mitochondrial (UPS1, YLR193C, Q05776); Lysophosphatidic acid:oleoyl-CoA acyltransferase 1 (LOA1, YPR139C, Q06508); Mitochondrial distribution and morphology protein 12 (MDM12, YOL009C, Q92328)

## Metabolites
Coenzyme A; Glycerol 3-phosphate; Pyrophosphate; LPA(16:0/0:0); Cytidine triphosphate; Palmityl-CoA; Dihydroxyacetone phosphate; Cytidine monophosphate; NADPH; NADP; hexadec-2-enoyl-CoA; palmitoyl-CoA; hydron; water; phosphate; PA(16:0/16:1(9Z)); CL(12:0/20:1(11Z)/20:1(11Z)/20:1(13Z)); 1-MLCL(0:0/16:0/16:0/16:0); 2-MLCL(16:0/16:0/16:0/0:0); CDP-DG(12:0/20:1(11Z)); CDP-DG(20:1(11Z)/20:1(13Z)); PA(12:0/20:1(11Z)); PGP(12:0/20:1(11Z)); PG(12:0/20:1(11Z)); Glycerone phosphate